One subsystem of Stanieria-Cyanosphaera (paromita98/RECONSTRUCTION-OF-GENOME-SCALE-METABOLIC-MODEL), a genome-scale metabolic model of Stanieria cyanosphaera: 4 reactions.

1. rxn04646, EC 1.14.12.26
   H+ + O2 + NADH + Trichlorobenzene A → NAD + 3,4,6-Trichloro-cis-1,2-dihydroxycyclohexa-3,5-diene  (cytosol)

2. rxn04671, EC 1.14.12.26
   H+ + O2 + NADH + Chlorobenzene → NAD + 3-Chloro-cis-1,2-dihydroxycyclohexa-3,5-diene  (cytosol)

3. RXN-9853, EC 1.14.12.26
   H+ + O2 + NADH + 1,3-Dichlorobenzene → NAD + (1R,2S)-3,5-dichlorocyclohexa-3,5-diene-1,2-diol  (cytosol)

4. RXN-9878, EC 1.14.12.26
   H+ + O2 + NADH + o-Dichlorobenzene → NAD + (1R,2S)-3,4-dichlorocyclohexa-3,5-diene-1,2-diol  (cytosol)

Subsystem: 1,2-dichlorobenzene degradation